Ubiquinone and other terpenoid-quinone biosynthesis in Escherichia coli KTE67
Subsystem of AGORA2 Escherichia coli KTE67, a genome-scale metabolic model of Escherichia coli KTE67, version 2.01. It holds 28 reactions and 17 genes.

reaction | equation | compartment | EC | gene rule | PMID
oxidoreductase | 2-Octaprenyl-3-methyl-6-methoxy-1,4-benzoquinone + NADPH + O2 => H2O + NADP+ + 2-Octaprenyl-3-methyl-5-hydroxy-6-methoxy-1,4-benzoquinone | cytosol | 1.14.13.- | 1182674.3.1528_16.peg | -
3-demethylubiquinone-9 3-o-methyltransferase | S-Adenosyl-L-methionine + 2-Octaprenyl-3-methyl-5-hydroxy-6-methoxy-1,4-benzoquinone <=> S-Adenosyl-L-homocysteine + Ubiquinone-8 | cytosol | 2.1.1.64 | 1182674.3.3205_11.peg or 1182674.3.3205_11.peg | -
S-adenosylmethione,2-demthylmenaquinone methyltransferase (menaquinone 7) | S-Adenosyl-L-homocysteine + Menaquinol 7 + NADP+ => 2-Demethylmenaquinone 7 + S-Adenosyl-L-methionine + NADPH | cytosol | - | - | -
1,4-dihydroxy-2-naphthoate polyprenyltransferase | 2-Demethylmenaquinone 7 + CO2 + NADH + Diphosphate => 1,4-Dihydroxy-2-naphthoate + all-trans-Heptaprenyl diphosphate + NAD+ | cytosol | 2.5.1.74 | - | -
1,4-dihydroxy-2-naphthoate octaprenyltransferase | 1,4-Dihydroxy-2-naphthoate + all-trans-Octaprenyl diphosphate => 2-Demethylmenaquinone 8 + CO2 + H+ + Diphosphate | cytosol | - | 1182674.3.361.peg | -
S-adenosylmethione:2-demthylmenaquinone methyltransferase (menaquinone 8) | 2-Demethylmenaquinone 8 + S-Adenosyl-L-methionine <=> S-Adenosyl-L-homocysteine + H+ + Menaquinone 8 | cytosol | - | 1182674.3.267.peg | -
1,4-dihydroxy-2-naphthoate octaprenyltransferase | 1,4-Dihydroxy-2-naphthoate + H+ + all-trans-Octaprenyl diphosphate => 2-Demethylmenaquinol 8 + CO2 + Diphosphate | cytosol | 2.5.1.74 | - | -
S-adenosylmethione:2-demthylmenaquinole methyltransferase (menaquinone 8) | 2-Demethylmenaquinol 8 + S-Adenosyl-L-methionine => S-Adenosyl-L-homocysteine + H+ + Menaquinol 8 | cytosol | 2.1.1.163 | - | -
3-Dimethylubiquinonol 3-methyltransferase | 2-Octaprenyl-3-methyl-5-hydroxy-6-methoxy-1,4-benzoquinol + S-Adenosyl-L-methionine => S-Adenosyl-L-homocysteine + H+ + Ubiquinol-8 | cytosol | 2.1.1.64 | - | -
2-octaprenyl-6-hydroxyphenol methylase | 2-Octaprenyl-6-hydroxyphenol + S-Adenosyl-L-methionine => 2-Octaprenyl-6-methoxyphenol + S-Adenosyl-L-homocysteine + H+ | cytosol | 2.1.1.222, 2.1.1.64 | 1182674.3.3205_11.peg or 1182674.3.3205_11.peg | -
2-octaprenyl-6-methoxyphenol hydroxylase | 2-Octaprenyl-6-methoxyphenol + O2 => 2-Octaprenyl-6-methoxy-1,4-benzoquinone + H2O | cytosol | 1.14.13.- | 1182674.3.3867.peg | -
2-octaprenyl-6-methoxyphenol hydroxylase (anaerobic) | 2-Octaprenyl-6-methoxyphenol + 2 ATP + 3 H2O + NAD+ => 2-Octaprenyl-6-methoxy-1,4-benzoquinol + 2 ADP + 3 H+ + NADH + 2 phosphate | cytosol | 1.14.13.- | - | -
2-Octaprenyl-6-methoxy-benzoquinol methylase | 2-Octaprenyl-6-methoxy-1,4-benzoquinol + S-Adenosyl-L-methionine => 2-Octaprenyl-3-methyl-6-methoxy- 1,4-benzoquinol + S-Adenosyl-L-homocysteine + H+ | cytosol | 2.1.1.201 | - | -
2-Octaprenyl-3-methyl-6-methoxy-1,4-benzoquinol hydroxylase (anaerobic) | 2-Octaprenyl-3-methyl-6-methoxy- 1,4-benzoquinol + 2 ATP + 3 H2O + NAD+ => 2-Octaprenyl-3-methyl-5-hydroxy-6-methoxy-1,4-benzoquinol + 2 ADP + 3 H+ + NADH + 2 phosphate | cytosol | 1.14.13.- | - | -
Chorismate pyruvate lyase | chorismate => 4-hydroxybenzoate + Pyruvate | cytosol | 4.1.3.40 | 1182674.3.478_1.peg | -
Hydroxybenzoate octaprenyltransferase | 4-hydroxybenzoate + all-trans-Octaprenyl diphosphate => 3-Octaprenyl-4-hydroxybenzoate + Diphosphate | cytosol | 2.5.1.39 | 1182674.3.479_4.peg | -
Octaprenyl-hydroxybenzoate decarboxylase | 3-Octaprenyl-4-hydroxybenzoate + H+ => 2-Octaprenylphenol + CO2 | cytosol | 4.1.1.- | 1182674.3.275_6.peg | -
R04987 | 2-Octaprenylphenol + H+ + NADPH + O2 => 2-Octaprenyl-6-hydroxyphenol + H2O + NADP+ | cytosol | 1.14.13.- | 1182674.3.3866.peg | -
2-Octaprenylphenol hydroxylase (anaerobic) | 2-Octaprenylphenol + 2 ATP + 3 H2O + NAD+ => 2-Octaprenyl-6-hydroxyphenol + 2 ADP + 3 H+ + NADH + 2 phosphate | cytosol | - | - | -
2 succinyl 6 hydroxy 2 4 cyclohexadiene 1 carboxylate synthase | 2-Oxoglutarate + H+ + Isochorismate <=> 2-Succinyl-6-hydroxy-2,4-cyclohexadiene-1-carboxylate + CO2 + Pyruvate | cytosol | 4.2.99.20, 2.2.1.9 | - | -
O-succinylbenzoate-CoA synthase | 2-Succinyl-6-hydroxy-2,4-cyclohexadiene-1-carboxylate => H2O + o-Succinylbenzoate | cytosol | 4.2.1.- | 1182674.3.3236.peg | -
o-succinylbenzoate-CoA ligase | ATP + CoA + o-Succinylbenzoate => AMP + Diphosphate + O-Succinylbenzoyl-CoA | cytosol | 6.2.1.26 | 1182674.3.3235.peg | -
1,4-dihydroxy-2-naphthoyl-CoA synthase | H+ + O-Succinylbenzoyl-CoA => 1,4-Dihydroxy-2-naphthoyl-CoA + H2O | cytosol | - | A1U7_RS07415 | -
1,4-dihydroxy-2-naphthoyl-CoA hydrolase | 1,4-Dihydroxy-2-naphthoyl-CoA + H2O => CoA + 1,4-Dihydroxy-2-naphthoate + H+ | cytosol | - | 1182674.3.2573.peg | -
naphthoate synthase | O-Succinylbenzoyl-CoA => CoA + 1,4-Dihydroxy-2-naphthoate | cytosol | 4.1.3.36 | 1182674.3.3237.peg | -
isochorismate synthase | chorismate <=> Isochorismate | cytosol | 5.4.99.6 | 1182674.3.3240.peg | -
2-succinyl-5-enolpyruvyl-6-hydroxy-3-cyclohexene-1-carboxylic-acid synthase | 2-Oxoglutarate + H+ + Isochorismate => 2-Succinyl-5-enolpyruvyl-6-hydroxy-3-cyclohexene-1-carboxylate + CO2 | cytosol | 2.2.1.9 | 1182674.3.3239.peg | -
2-succinyl-6-hydroxy-2,4-cyclohexadiene-1-carboxylate synthase | 2-Succinyl-5-enolpyruvyl-6-hydroxy-3-cyclohexene-1-carboxylate => 2-Succinyl-6-hydroxy-2,4-cyclohexadiene-1-carboxylate + Pyruvate | cytosol | 4.2.99.20 | 1182674.3.3238.peg | -